N10-formyl-tetrahydrofolate biosynthesis in Serinicoccus marinus
Subsystem of Serinicoccus-marinus (paromita98/RECONSTRUCTION-OF-GENOME-SCALE-METABOLIC-MODEL), a genome-scale metabolic model of Serinicoccus marinus. It holds 12 reactions and 2 genes.

1. 5-Methyltetrahydrofolate:L-homocysteine S-methyltransferase, EC 2.1.1.13
   Homocysteine + 5-Methyltetrahydrofolate -> L-Methionine + Tetrahydrofolate  (cytosol)
   Genes: NZ_CP043808_1_2792669_2796247

2. 5,6,7,8-Tetrahydrofolate:NAD+ oxidoreductase, EC 1.5.1.3, 1.5.1.4
   NAD + Tetrahydrofolate <-> H+ + NADH + Dihydrofolate  (cytosol)

3. 5,6,7,8-Tetrahydrofolate:NADP+ oxidoreductase, EC 1.5.1.3, 1.5.1.4
   NADP + Tetrahydrofolate <-> H+ + NADPH + Dihydrofolate  (cytosol)

4. Dihydrofolate:NAD+ oxidoreductase, EC 1.5.1.3, 1.5.1.4
   NAD + Dihydrofolate <-> H+ + NADH + Folate  (cytosol)

5. Dihydrofolate:NADP+ oxidoreductase, EC 1.5.1.3, 1.5.1.4
   H+ + NADPH + Folate -> NADP + Dihydrofolate  (cytosol)

6. 5,6,7,8-tetrahydrofolate:NADP+ oxidoreductase, EC 1.5.1.3, 1.5.1.4
   2 H+ + 2 NADPH + Folate -> 2 NADP + Tetrahydrofolate  (cytosol)

7. 5,10-Methylenetetrahydrofolate:glycine hydroxymethyltransferase, EC 2.1.2.1
   H2O + Glycine + 5-10-Methylenetetrahydrofolate <-> L-Serine + Tetrahydrofolate  (cytosol)

8. 5,10-methylenetetrahydromethanopterin:glycine hydroxymethyltransferase, EC 2.1.2.1
   L-Serine + H4MPT -> H2O + Glycine + 5,10-Methylenetetrahydromethanopterin  (cytosol) Closed in the default model.

9. 5,6,7,8-Tetrahydrofolate:NAD+ oxidoreductase, EC 1.5.1.3, 1.5.1.4
   2 H+ + 2 NADH + Folate -> 2 NAD + Tetrahydrofolate  (cytosol)

10. 5,10-methylenetetrahydrofolate:NADP+ oxidoreductase, EC 1.5.1.5
   NADP + 5-10-Methylenetetrahydrofolate <-> NADPH + 5-10-Methenyltetrahydrofolate  (cytosol)
   Genes: NZ_CP043808_1_2310305_2309475

11. 5,10-Methenyltetrahydrofolate 5-hydrolase(decyclizing), EC 3.5.4.9
   H2O + 5-10-Methenyltetrahydrofolate <-> H+ + 10-Formyltetrahydrofolate  (cytosol)
   Genes: NZ_CP043808_1_2310305_2309475

12. 5-methyltetrahydropteroyltri-L-glutamate:L-selenohomocysteine Se-methyltransferase, EC 2.1.1.13
   5-Methyltetrahydropteroyltri-L-glutamate + Selenohomocysteine <-> Tetrahydropteroyltri-L-glutamate + Selenomethionine  (cytosol)
   Genes: NZ_CP043808_1_2792669_2796247